AGORA2 Clostridium bolteae 90B8: Biotin metabolism
Organism: Clostridium bolteae 90B8
3 reactions and 11 genes.

reaction | equation | compartment | EC | gene rule | PMID
BAAH: Biotin-amide amidohydrolase | Biotin amide + Water <-> Biotin + Ammonium | cytosol | - | HMPREF1097_RS17810 or HMPREF1097_RS22555 or HMPREF1097_RS21900 or HMPREF1097_RS03885 or HMPREF1097_RS27895 or WP_038294520.1 or HMPREF1097_RS03895 or HMPREF1097_RS16820 | -
BTNCLi: biotin-carboxyl-carrier-protein:carbon-dioxide ligase (ADP-forming) | Holocarboxylase (biotin covalent bound to Lys residue of apoC) + ATP + Bicarbonate -> ADP + Carboxybiotin-carboxyl-carrier protein + proton + hydrogenphosphate | cytosol | - | HMPREF1097_RS05815 and unknown gene and HMPREF1097_RS19495 and HMPREF1097_RS05805 | -
BTND1: Biotinidase (Biotin) | Biocytin + Water -> Biotin + L-lysine | cytosol | 3.5.1.12 | HMPREF1097_RS21900 or HMPREF1097_RS22555 or HMPREF1097_RS17810 or HMPREF1097_RS16820 or HMPREF1097_RS27895 or HMPREF1097_RS03895 or WP_038294520.1 or HMPREF1097_RS03885 | -